Methane metabolism in Stanieria cyanosphaera PCC 7437
Subsystem of KBase model GCF_000317575.1, a genome-scale metabolic model of Stanieria cyanosphaera PCC 7437. It holds 3 reactions and 5 genes.
The model file names no subsystems; reactions are grouped by the subsystem or pathway that their identifiers have in BiGG, VMH, KEGG or MetaCyc, so a group may be only a fragment of its pathway.

reaction | equation | compartment | EC | gene rule | PMID
rxn00545_c0: ATP:D-fructose-6-phosphate 1-phosphotransferase | ATP + D-fructose-6-phosphate <-> ADP + H+ + D-fructose-1,6-bisphosphate | cytosol | 2.7.1.11 | STA7437_RS02685 | -
rxn00549_c0: D-Fructose-1,6-bisphosphate 1-phosphohydrolase | H2O + D-fructose-1,6-bisphosphate -> Phosphate + D-fructose-6-phosphate | cytosol | 3.1.3.11 | STA7437_RS08900 or STA7437_RS14825 | -
rxn00786_c0: D-fructose-1,6-bisphosphate D-glyceraldehyde-3-phosphate-lyase (glycerone-phosphate-forming) | D-fructose-1,6-bisphosphate <-> Glycerone-phosphate + Glyceraldehyde3-phosphate | cytosol | 4.1.2.13 | STA7437_RS04415 or STA7437_RS21055 | -